A KEGG organism pathway
Organism: Mycobacterium sp. MOTT36Y (Prokaryotes > Bacteria > Actinomycetota > Mycobacterium)
Projected from a reference pathway through KEGG orthologs, so not all of it need apply to this organism.

Reaction sequence 1
Step 1: 5-Phospho-alpha-D-ribose 1-diphosphate + L-Glutamine => 5-Phosphoribosylamine. 5-Phosphoribosylamine + Diphosphate + L-Glutamate <=> L-Glutamine + 5-Phospho-alpha-D-ribose 1-diphosphate + H2O (R01072, EC 2.4.2.14). Catalysed by amidophosphoribosyltransferase: W7S_03210.
Step 2: 5-Phosphoribosylamine => 5'-Phosphoribosylglycinamide. ATP + 5-Phosphoribosylamine + Glycine <=> ADP + Orthophosphate + 5'-Phosphoribosylglycinamide (R04144, EC 6.3.4.13). Catalysed by phosphoribosylamine---glycine ligase: W7S_02995.
Step 3: 5'-Phosphoribosylglycinamide => 5'-Phosphoribosyl-N-formylglycinamide. 10-Formyltetrahydrofolate + 5'-Phosphoribosylglycinamide <=> Tetrahydrofolate + 5'-Phosphoribosyl-N-formylglycinamide (R04325, EC 2.1.2.2). Catalysed by phosphoribosylglycinamide formyltransferase 1: purN (W7S_04695). Alternatively: Formate + ATP + 5'-Phosphoribosylglycinamide <=> ADP + Orthophosphate + 5'-Phosphoribosyl-N-formylglycinamide (R06974, EC 6.3.1.21). Catalysed by phosphoribosylglycinamide formyltransferase 2: purT (W7S_23515).
Step 4: 5'-Phosphoribosyl-N-formylglycinamide => 2-(Formamido)-N1-(5'-phosphoribosyl)acetamidine. ATP + 5'-Phosphoribosyl-N-formylglycinamide + L-Glutamine + H2O <=> ADP + Orthophosphate + 2-(Formamido)-N1-(5'-phosphoribosyl)acetamidine + L-Glutamate (R04463, EC 6.3.5.3). Catalysed by phosphoribosylformylglycinamidine synthase subunit PurS: W7S_03080; phosphoribosylformylglycinamidine synthase subunit PurQ / glutaminase: W7S_03085; phosphoribosylformylglycinamidine synthase subunit PurL: W7S_03190.
Step 5: 2-(Formamido)-N1-(5'-phosphoribosyl)acetamidine => Aminoimidazole ribotide. ATP + 2-(Formamido)-N1-(5'-phosphoribosyl)acetamidine <=> ADP + Orthophosphate + Aminoimidazole ribotide (R04208, EC 6.3.3.1). Catalysed by phosphoribosylformylglycinamidine cyclo-ligase: W7S_03215.
Step 6: Aminoimidazole ribotide => 5-Carboxyamino-1-(5-phospho-D-ribosyl)imidazole. ATP + Aminoimidazole ribotide + HCO3- <=> ADP + Orthophosphate + 5-Carboxyamino-1-(5-phospho-D-ribosyl)imidazole (R07404, EC 6.3.4.18). Catalysed by 5-(carboxyamino)imidazole ribonucleotide synthase: W7S_20515.
Step 7: 5-Carboxyamino-1-(5-phospho-D-ribosyl)imidazole <=> 1-(5-Phospho-D-ribosyl)-5-amino-4-imidazolecarboxylate (R07405, EC 5.4.99.18). Catalysed by 5-(carboxyamino)imidazole ribonucleotide mutase: W7S_20510.
Step 8: 1-(5-Phospho-D-ribosyl)-5-amino-4-imidazolecarboxylate <=> 1-(5'-Phosphoribosyl)-5-amino-4-(N-succinocarboxamide)-imidazole. ATP + 1-(5-Phospho-D-ribosyl)-5-amino-4-imidazolecarboxylate + L-Aspartate <=> ADP + Orthophosphate + 1-(5'-Phosphoribosyl)-5-amino-4-(N-succinocarboxamide)-imidazole (R04591, EC 6.3.2.6). Catalysed by phosphoribosylaminoimidazole-succinocarboxamide synthase: W7S_03040.
Step 9: 1-(5'-Phosphoribosyl)-5-amino-4-(N-succinocarboxamide)-imidazole <=> 1-(5'-Phosphoribosyl)-5-amino-4-imidazolecarboxamide. 1-(5'-Phosphoribosyl)-5-amino-4-(N-succinocarboxamide)-imidazole <=> Fumarate + 1-(5'-Phosphoribosyl)-5-amino-4-imidazolecarboxamide (R04559, EC 4.3.2.2). Catalysed by adenylosuccinate lyase: W7S_03020.
Step 10: 1-(5'-Phosphoribosyl)-5-amino-4-imidazolecarboxamide => 1-(5'-Phosphoribosyl)-5-formamido-4-imidazolecarboxamide. 10-Formyltetrahydrofolate + 1-(5'-Phosphoribosyl)-5-amino-4-imidazolecarboxamide <=> Tetrahydrofolate + 1-(5'-Phosphoribosyl)-5-formamido-4-imidazolecarboxamide (R04560, EC 2.1.2.3). Catalysed by phosphoribosylaminoimidazolecarboxamide formyltransferase / IMP cyclohydrolase: purH (W7S_04700).
Step 11: 1-(5'-Phosphoribosyl)-5-formamido-4-imidazolecarboxamide <=> IMP. IMP + H2O <=> 1-(5'-Phosphoribosyl)-5-formamido-4-imidazolecarboxamide (R01127, EC 3.5.4.10). Catalysed by phosphoribosylaminoimidazolecarboxamide formyltransferase / IMP cyclohydrolase: purH.

Reaction sequence 2
Step 1: IMP => Xanthosine 5'-phosphate. IMP + NAD+ + H2O <=> Xanthosine 5'-phosphate + NADH + H+ (R01130, EC 1.1.1.205). Catalysed by IMP dehydrogenase: W7S_21160, W7S_21165.
Step 2: Xanthosine 5'-phosphate => GMP. ATP + Xanthosine 5'-phosphate + Ammonia <=> AMP + Diphosphate + GMP (R01230, EC 6.3.5.2). Catalysed by GMP synthase (glutamine-hydrolysing): guaA (W7S_21125). Alternatively: ATP + Xanthosine 5'-phosphate + L-Glutamine + H2O <=> AMP + Diphosphate + GMP + L-Glutamate (R01231, EC 6.3.5.2). Catalysed by GMP synthase (glutamine-hydrolysing): guaA.
Step 3: GMP <=> GDP. ATP + GMP <=> ADP + GDP (R00332, EC 2.7.4.8). Catalysed by guanylate kinase: gmk (W7S_16185).
Step 4: GDP <=> GTP. ATP + GDP <=> ADP + GTP (R00330, EC 2.7.4.6). Catalysed by nucleoside-diphosphate kinase: ndk (W7S_07595).

Reaction sequence 3
Step 1: IMP => N6-(1,2-Dicarboxyethyl)-AMP. GTP + IMP + L-Aspartate <=> GDP + Orthophosphate + N6-(1,2-Dicarboxyethyl)-AMP (R01135, EC 6.3.4.4). Catalysed by adenylosuccinate synthase: W7S_23525.
Step 2: N6-(1,2-Dicarboxyethyl)-AMP => AMP. N6-(1,2-Dicarboxyethyl)-AMP <=> Fumarate + AMP (R01083, EC 4.3.2.2). Catalysed by adenylosuccinate lyase: W7S_03020.
Step 3: AMP <=> ADP. ATP + AMP <=> 2 ADP (R00127, EC 2.7.4.3). Catalysed by adenylate kinase: adk (W7S_21600).
Step 4: ADP <=> ATP. ATP + NDP <=> ADP + Nucleoside triphosphate (R00331, EC 2.7.4.6). Catalysed by nucleoside-diphosphate kinase: ndk.

Reaction sequence 4
Step 1: ADP => dADP. dADP + Thioredoxin disulfide + H2O <=> Thioredoxin + ADP (R02017, EC 1.17.4.1). Catalysed by ribonucleoside-diphosphate reductase alpha chain: W7S_18760; ribonucleoside-diphosphate reductase beta chain: nrdF (W7S_18720), nrdF1 (W7S_23070), W7S_24295.
Step 2: dADP <=> dATP. ATP + dADP <=> ADP + dATP (R01137, EC 2.7.4.6). Catalysed by nucleoside-diphosphate kinase: ndk.
Step 3: New starting compound: GDP => dGDP. dGDP + Thioredoxin disulfide + H2O <=> GDP + Thioredoxin (R02019, EC 1.17.4.1). Catalysed by ribonucleoside-diphosphate reductase alpha chain: W7S_18760; ribonucleoside-diphosphate reductase beta chain: nrdF, nrdF1, W7S_24295.
Step 4: dGDP <=> dGTP. ATP + dGDP <=> ADP + dGTP (R01857, EC 2.7.4.6). Catalysed by nucleoside-diphosphate kinase: ndk.
Step 5: New starting compound: CDP => dCDP. dCDP + Thioredoxin disulfide + H2O <=> Thioredoxin + CDP (R02024, EC 1.17.4.1). Catalysed by ribonucleoside-diphosphate reductase alpha chain: W7S_18760; ribonucleoside-diphosphate reductase beta chain: nrdF, nrdF1, W7S_24295.
Step 6: dCDP => dCTP. ATP + dCDP <=> ADP + dCTP (R02326, EC 2.7.4.6). Catalysed by nucleoside-diphosphate kinase: ndk.
Step 7: New starting compound: UDP => dUDP. dUDP + Thioredoxin disulfide + H2O <=> Thioredoxin + UDP (R02018, EC 1.17.4.1). Catalysed by ribonucleoside-diphosphate reductase alpha chain: W7S_18760; ribonucleoside-diphosphate reductase beta chain: nrdF, nrdF1, W7S_24295.
Step 8: dUDP => dUTP. ATP + dUDP <=> ADP + dUTP (R02331, EC 2.7.4.6). Catalysed by nucleoside-diphosphate kinase: ndk.

Further reactions
Adenosine => Inosine. Adenosine + H2O <=> Inosine + Ammonia (R01560, EC 3.5.4.4). Catalysed by adenosine deaminase: W7S_20760; purine-nucleoside/S-methyl-5'-thioadenosine phosphorylase / adenosine deaminase: W7S_10880.
Inosine <=> Hypoxanthine. Inosine + Orthophosphate <=> Hypoxanthine + alpha-D-Ribose 1-phosphate (R01863, EC 2.4.2.1). Catalysed by purine-nucleoside phosphorylase: W7S_20710; purine-nucleoside/S-methyl-5'-thioadenosine phosphorylase / adenosine deaminase: W7S_10880.
Guanosine <=> Guanine. Guanosine + Orthophosphate <=> Guanine + alpha-D-Ribose 1-phosphate (R02147, EC 2.4.2.1). Catalysed by purine-nucleoside phosphorylase: W7S_20710; purine-nucleoside/S-methyl-5'-thioadenosine phosphorylase / adenosine deaminase: W7S_10880.
D-Ribose 5-phosphate => 5-Phospho-alpha-D-ribose 1-diphosphate. ATP + D-Ribose 5-phosphate <=> AMP + 5-Phospho-alpha-D-ribose 1-diphosphate (R01049, EC 2.7.6.1). Catalysed by ribose-phosphate pyrophosphokinase: W7S_05190.
1-(5'-Phosphoribosyl)-5-amino-4-imidazolecarboxamide <=> 5-Amino-4-imidazolecarboxyamide. 1-(5'-Phosphoribosyl)-5-amino-4-imidazolecarboxamide + Diphosphate <=> 5-Amino-4-imidazolecarboxyamide + 5-Phospho-alpha-D-ribose 1-diphosphate (R04378, EC 2.4.2.7). Catalysed by adenine phosphoribosyltransferase: W7S_16530.
Hypoxanthine => IMP. IMP + Diphosphate <=> Hypoxanthine + 5-Phospho-alpha-D-ribose 1-diphosphate (R01132, EC 2.4.2.8). Catalysed by hypoxanthine phosphoribosyltransferase: W7S_02165.
Adenine <=> Deoxyadenosine. Deoxyadenosine + Orthophosphate <=> Adenine + 2-Deoxy-D-ribose 1-phosphate (R02557, EC 2.4.2.1). Catalysed by purine-nucleoside phosphorylase: W7S_20710.
dAMP <=> dADP. ATP + dAMP <=> ADP + dADP (R01547, EC 2.7.4.3). Catalysed by adenylate kinase: adk.
Deoxyadenosine => Deoxyinosine. Deoxyadenosine + H2O <=> Deoxyinosine + Ammonia (R02556, EC 3.5.4.4). Catalysed by adenosine deaminase: W7S_20760.
Deoxyinosine <=> Hypoxanthine. Deoxyinosine + Orthophosphate <=> Hypoxanthine + 2-Deoxy-D-ribose 1-phosphate (R02748, EC 2.4.2.1). Catalysed by purine-nucleoside phosphorylase: W7S_20710.
AMP <=> Adenine. AMP + Diphosphate <=> Adenine + 5-Phospho-alpha-D-ribose 1-diphosphate (R00190, EC 2.4.2.7). Catalysed by adenine phosphoribosyltransferase: W7S_16530.
Inosine => Hypoxanthine. Inosine + H2O <=> Hypoxanthine + D-Ribose (R01770, EC 3.2.2.1). Catalysed by purine nucleosidase: W7S_21045.
Adenosine <=> AMP. ATP + Adenosine <=> ADP + AMP (R00185, EC 2.7.1.20). Catalysed by adenosine kinase: W7S_10640.
Adenosine => Adenine. Adenosine + H2O <=> Adenine + D-Ribose (R01245, EC 3.2.2.1). Catalysed by purine nucleosidase: W7S_21045.
Adenosine <=> Adenine. Adenosine + Orthophosphate <=> Adenine + alpha-D-Ribose 1-phosphate (R01561, EC 2.4.2.1). Catalysed by purine-nucleoside phosphorylase: W7S_20710; purine-nucleoside/S-methyl-5'-thioadenosine phosphorylase / adenosine deaminase: W7S_10880.
Xanthine => Xanthosine 5'-phosphate. Xanthosine 5'-phosphate + Diphosphate <=> Xanthine + 5-Phospho-alpha-D-ribose 1-diphosphate (R02142, EC 2.4.2.8). Catalysed by hypoxanthine phosphoribosyltransferase: W7S_02165.
Xanthosine => Xanthine. Xanthosine + H2O <=> Xanthine + D-Ribose (R02143, EC 3.2.2.1). Catalysed by purine nucleosidase: W7S_21045.
Xanthosine <=> Xanthine. Xanthosine + Orthophosphate <=> Xanthine + alpha-D-Ribose 1-phosphate (R02297, EC 2.4.2.1). Catalysed by purine-nucleoside phosphorylase: W7S_20710.
ADP => P1,P4-Bis(5'-adenosyl)tetraphosphate. ADP + ATP <=> Orthophosphate + P1,P4-Bis(5'-adenosyl)tetraphosphate (R00126, EC 2.7.7.53). Catalysed by ATP adenylyltransferase: W7S_16660.
ATP => AMP. ATP + H2O <=> AMP + Diphosphate (R00087, EC 3.6.1.9). Catalysed by nucleoside triphosphate diphosphatase: W7S_05215.
ATP => 3',5'-Cyclic AMP. ATP <=> 3',5'-Cyclic AMP + Diphosphate (R00089, EC 4.6.1.1). Catalysed by adenylate cyclase: W7S_02105, W7S_05500, W7S_06395, W7S_06715, W7S_08065, W7S_14895, W7S_19175.
GMP => IMP. IMP + Ammonia + NADP+ <=> GMP + NADPH + H+ (R01134, EC 1.7.1.7). Catalysed by GMP reductase: W7S_13120.
Guanosine => Guanine. Guanosine + H2O <=> Guanine + D-Ribose (R01677, EC 3.2.2.1). Catalysed by purine nucleosidase: W7S_21045.
Guanine => GMP. GMP + Diphosphate <=> Guanine + 5-Phospho-alpha-D-ribose 1-diphosphate (R01229, EC 2.4.2.8). Catalysed by hypoxanthine phosphoribosyltransferase: W7S_02165.
dGTP => dGMP. dGTP + H2O <=> dGMP + Diphosphate (R01855, EC 3.6.1.-). Catalysed by XTP/dITP diphosphohydrolase: W7S_06800.
dGMP <=> dGDP. ATP + dGMP <=> ADP + dGDP (R02090, EC 2.7.4.8). Catalysed by guanylate kinase: gmk.
N6-Succino-2-amino-2'-deoxyadenylate => dZMP. N6-Succino-2-amino-2'-deoxyadenylate <=> dZMP + Fumarate (R12851, EC 4.3.2.2). Catalysed by adenylosuccinate lyase: W7S_03020.
dZMP => dZDP. dZMP + ATP <=> dZDP + ADP (R12852, EC 2.7.4.8). Catalysed by guanylate kinase: gmk.
dZDP => dZTP. dZDP + ATP <=> dZTP + ADP (R12853, EC 2.7.4.6). Catalysed by nucleoside-diphosphate kinase: ndk.
Deoxyguanosine <=> Guanine. Deoxyguanosine + Orthophosphate <=> Guanine + 2-Deoxy-D-ribose 1-phosphate (R01969, EC 2.4.2.1). Catalysed by purine-nucleoside phosphorylase: W7S_20710.
dGTP => Deoxyguanosine. dGTP + H2O <=> Deoxyguanosine + Triphosphate (R01856, EC 3.1.5.1). Catalysed by dGTPase: W7S_09495.
GTP => GMP. GTP + H2O <=> GMP + Diphosphate (R00426, EC 3.6.1.9). Catalysed by nucleoside triphosphate diphosphatase: W7S_05215.
GTP => Guanosine 3'-diphosphate 5'-triphosphate. ATP + GTP <=> AMP + Guanosine 3'-diphosphate 5'-triphosphate (R00429, EC 2.7.6.5). Catalysed by GTP diphosphokinase / guanosine-3',5'-bis(diphosphate) 3'-diphosphatase: W7S_16525.
Guanosine 3'-diphosphate 5'-triphosphate <=> Guanosine 3',5'-bis(diphosphate). Guanosine 3'-diphosphate 5'-triphosphate + H2O <=> Guanosine 3',5'-bis(diphosphate) + Orthophosphate (R03409, EC 3.6.1.11, 3.6.1.40). Catalysed by exopolyphosphatase / guanosine-5'-triphosphate,3'-diphosphate pyrophosphatase: W7S_05240, W7S_22875.
Guanosine 3',5'-bis(diphosphate) <=> GDP. Guanosine 3',5'-bis(diphosphate) + H2O <=> GDP + Diphosphate (R00336, EC 3.1.7.2). Catalysed by GTP diphosphokinase / guanosine-3',5'-bis(diphosphate) 3'-diphosphatase: W7S_16525.
GTP => 3',5'-Cyclic GMP. GTP <=> 3',5'-Cyclic GMP + Diphosphate (R00434, EC 4.6.1.1). Catalysed by adenylate cyclase: W7S_02105, W7S_05500, W7S_06395, W7S_06715, W7S_08065, W7S_14895, W7S_19175.
IDP <=> ITP. ATP + IDP <=> ADP + ITP (R00722, EC 2.7.4.6). Catalysed by nucleoside-diphosphate kinase: ndk.
ITP => IMP. ITP + H2O <=> IMP + Diphosphate (R00720, EC 3.6.1.66). Catalysed by XTP/dITP diphosphohydrolase: W7S_06800; nucleoside triphosphate diphosphatase: W7S_05215.
alpha-D-Ribose 1-phosphate <=> D-Ribose 5-phosphate (R01057, EC 5.4.2.2). Catalysed by phosphoglucomutase: W7S_19050.
XTP => Xanthosine 5'-phosphate. XTP + H2O <=> Xanthosine 5'-phosphate + Diphosphate (R02720, EC 3.6.1.66). Catalysed by XTP/dITP diphosphohydrolase: W7S_06800.
dIDP <=> dITP. ATP + dIDP <=> ADP + dITP (R03530, EC 2.7.4.6). Catalysed by nucleoside-diphosphate kinase: ndk.
dITP => 2'-Deoxyinosine 5'-phosphate. dITP + H2O <=> 2'-Deoxyinosine 5'-phosphate + Diphosphate (R03531, EC 3.6.1.66). Catalysed by XTP/dITP diphosphohydrolase: W7S_06800.
Sulfate => Adenylyl sulfate. ATP + Sulfate <=> Diphosphate + Adenylyl sulfate (R00529, EC 2.7.7.4). Catalysed by bifunctional enzyme CysN/CysC: W7S_06485; sulfate adenylyltransferase subunit 2: W7S_06480; sulfate adenylyltransferase: sat (W7S_06020).
Adenylyl sulfate => 3'-Phosphoadenylyl sulfate. ATP + Adenylyl sulfate <=> ADP + 3'-Phosphoadenylyl sulfate (R00509, EC 2.7.1.25). Catalysed by adenylylsulfate kinase: W7S_06015; bifunctional enzyme CysN/CysC: W7S_06485.
Adenylyl sulfate => P1,P4-Bis(5'-adenosyl)tetraphosphate. Adenylyl sulfate + ATP <=> Sulfate + P1,P4-Bis(5'-adenosyl)tetraphosphate (R01618, EC 2.7.7.53). Catalysed by ATP adenylyltransferase: W7S_16660.

The pathway described above: Purine metabolism - Mycobacterium sp. MOTT36Y
KEGG pathway mmm00230
Class: Metabolism > Nucleotide metabolism

Modules complete in this genome
De novo purine biosynthesis, PRPP + glutamine => IMP (M00048)
Adenine ribonucleotide biosynthesis, IMP => ADP,ATP (M00049)
Guanine ribonucleotide biosynthesis, IMP => GDP,GTP (M00050)
Deoxyribonucleotide biosynthesis, ADP/GDP/CDP/UDP => dATP/dGTP/dCTP/dUTP (M00053)
PRPP biosynthesis, ribose-5P => PRPP (M00005)
